Alanine, aspartate and glutamate metabolism in an organism or community that the file does not name
Subsystem of acAMD-5_SEED_model (celawson87/reverseEcology), a genome-scale metabolic model of an organism or community that the file does not name. It holds 10 reactions and 11 genes.
The model file names no subsystems; reactions are grouped by the subsystem or pathway that their identifiers have in BiGG, VMH, KEGG or MetaCyc, so a group may be only a fragment of its pathway.

1. L-Citrulline:L-aspartate ligase (AMP-forming), EC 6.3.4.5
   ATP + L-Aspartate + Citrulline <-> AMP + L-Argininosuccinate + PPi  (cytosol_0)
   Genes: kb|g.261693.CDS.307

2. N-(L-Argininosuccinate) arginie-lyase, EC 4.3.2.1
   L-Argininosuccinate <-> Fumarate + L-Arginine  (cytosol_0)
   Genes: kb|g.261693.CDS.308

3. L-Alanine:NAD+ oxidoreductase (deaminating), EC 1.4.1.1
   H2O + NAD + L-Alanine <-> H+ + Pyruvate + NH3 + NADH  (cytosol_0)
   Genes: kb|g.261693.CDS.1141

4. L-Glutamate:ammonia ligase (ADP-forming), EC 6.3.1.2
   ATP + NH3 + L-Glutamate -> H+ + Phosphate + L-Glutamine + ADP  (cytosol_0)
   Genes: kb|g.261693.CDS.104 or kb|g.261693.CDS.120

5. L-Glutamine:D-fructose-6-phosphate aminotransferase (hexose, EC 2.6.1.16
   D-fructose-6-phosphate + L-Glutamine <-> L-Glutamate + D-Glucosamine phosphate  (cytosol_0)
   Genes: kb|g.261693.CDS.500

6. L-Aspartate:2-oxoglutarate aminotransferase, EC 2.6.1.1
   L-Aspartate + 2-Oxoglutarate <-> Oxaloacetate + L-Glutamate  (cytosol_0)
   Genes: kb|g.261693.CDS.548

7. L-Glutamate:NADP+ oxidoreductase (transaminating), EC 1.4.1.13
   NADP + 2 L-Glutamate <-> H+ + 2-Oxoglutarate + L-Glutamine + NADPH  (cytosol_0)
   Genes: kb|g.261693.CDS.265 and kb|g.261693.CDS.264

8. L-Glutamate:NADP+ oxidoreductase (deaminating), EC 1.4.1.4
   NADP + H2O + L-Glutamate <-> H+ + NH3 + 2-Oxoglutarate + NADPH  (cytosol_0)
   Genes: kb|g.261693.CDS.728

9. 4-Aminobutanoate:2-oxoglutarate aminotransferase, EC 2.6.1.19
   GABA + 2-Oxoglutarate <-> 4-Oxobutanoate + L-Glutamate  (cytosol_0)
   Genes: kb|g.261693.CDS.923

10. L-Glutamate:NAD+ oxidoreductase (deaminating), EC 1.4.1.4
   H2O + NAD + L-Glutamate <-> H+ + NH3 + NADH + 2-Oxoglutarate  (cytosol_0)
   Genes: kb|g.261693.CDS.728